SRR9219946.asm1 (Gibbons-Lab/2021_microbiome_course_data): Methionine Metabolism
Organism: an organism or community that the file does not name
32 reactions and 26 genes.
The model file names no subsystems; reactions are grouped by the subsystem or pathway that their identifiers have in BiGG, VMH, KEGG or MetaCyc, so a group may be only a fragment of its pathway.

1. Acireductone dioxygenase (ARD_1), EC 1.13.11.54
   1,2-Dihydroxy-5-(methylthio)pent-1-en-3-one + O2 → 4-Methylthio-2-oxobutanoate + Formate + H+  (cytosol)

2. Methionine transaminase (ARAT), EC 2.6.1.5, 2.6.1.57
   4-Methylthio-2-oxobutanoate + L-Glutamate ⇌ 2-Oxoglutarate + H+ + L-Methionine  (cytosol)
   Genes: k141_66_188 or k141_92_48

3. Methionine adenosyltransferase (METAT), EC 2.5.1.6
   ATP + H2O + L-Methionine → S-Adenosyl-L-methionine + Phosphate + Diphosphate  (cytosol)
   Genes: k141_64_36

4. Cytosine 5 methyltransferase (CYTOM), EC 2.1.1.37
   S-Adenosyl-L-methionine + Cytosine ⇌ 5-Methylcytosine + S-Adenosyl-L-homocysteine + H+  (cytosol)
   Genes: k141_60_347

5. S-adenosylhomocysteine nucleosidase (AHCYSNS), EC 3.2.2.9
   S-Adenosyl-L-homocysteine + H2O → Adenine + S-Ribosyl-L-homocysteine  (cytosol)
   Genes: k141_148_322 or k141_148_323

6. S-ribosylhomocysteine cleavage enzyme (RHCCE), EC 4.4.1.21
   S-Ribosyl-L-homocysteine → 4,5-dihydroxy-2,3-pentanedione + L-Homocysteine  (cytosol)
   Genes: k141_64_309

7. Autoinducer-2 kinase (AI2K)
   ATP + 4,5-dihydroxy-2,3-pentanedione → ADP + (4S)-4-hydroxy-5-phosphonooxypentane-2,3-dione + H+  (cytosol)
   Genes: k141_105_36

8. Phospho-AI-2 isomerase (PAI2I)
   (4S)-4-hydroxy-5-phosphonooxypentane-2,3-dione → 3-hydroxy-5-phosphonooxypentane-2,4-dione  (cytosol)
   Genes: k141_105_29

9. 3-hydroxy-2,4-pentadione 5-phosphate thiolase (PAI2T)
   CoA + 3-hydroxy-5-phosphonooxypentane-2,4-dione → Acetyl-CoA + Dihydroxyacetone phosphate  (cytosol)
   Genes: k141_105_30

10. Homoserine O trans acetylase (HSERTA), EC 2.3.1.31
   Acetyl-CoA + L-Homoserine → O Acetyl L homoserine + CoA  (cytosol)
   Genes: k141_134_3 or k141_92_2

11. O acetylhomoserine  thiol  lyase (AHSERL), EC 2.5.1.49
   O Acetyl L homoserine + Methanethiol → Acetate + H+ + L-Methionine  (cytosol)
   Genes: k141_111_140

12. Metb1 (rev) (METB1), EC 2.5.1.48
   O Acetyl L homoserine + L-Cysteine ⇌ Acetate + L-Cystathionine + H+  (cytosol)
   Genes: k141_157_108

13. Cystathionine g lyase (CYSTGL), EC 4.4.1.1
   L-Cystathionine + H2O → 2-Oxobutanoate + L-Cysteine + Ammonium  (cytosol)
   Genes: k141_134_3 or k141_157_108

14. O-succinylhomoserine lyase (L-cysteine) (SHSL1), EC 2.5.1.48
   L-Cysteine + O-Succinyl-L-homoserine → L-Cystathionine + H+ + Succinate  (cytosol)
   Genes: k141_157_108

15. Cystathionine b-lyase (CYSTL), EC 4.4.1.8
   L-Cystathionine + H2O → L-Homocysteine + Ammonium + Pyruvate  (cytosol)
   Genes: k141_134_3 or k141_157_108 or k141_60_11

16. Adenosylhomocysteinase (AHCi), EC 3.3.1.1
   S-Adenosyl-L-homocysteine + H2O ⇌ Adenosine + L-Homocysteine  (cytosol)
   Genes: k141_148_322

17. Cystathionine beta synthase (CYSTS), EC 4.2.1.22
   L-Homocysteine + L-Serine → L-Cystathionine + H2O  (cytosol)
   Genes: k141_111_140

18. Homocysteine S-methyltransferase (HCYSMT), EC 2.1.1.10
   S-Adenosyl-L-methionine + L-Homocysteine → S-Adenosyl-L-homocysteine + H+ + L-Methionine  (cytosol)
   Genes: k141_148_247 or k141_92_8

19. Methionine g lyase (METGL), EC 4.4.1.11
   H2O + L-Methionine → 2-Oxobutanoate + Methanethiol + Ammonium  (cytosol)
   Genes: k141_157_108

20. MS_1
   L-Homocysteine + 5 Methyltetrahydropteroyltri L glutamate C25H36N8O12 ⇌ Tetrahydropteroyltri L glutamate C24H34N8O12 + L-Methionine  (cytosol)
   Genes: k141_1_103

21. Homocysteine Methyltransferase (HCYSMT2), EC 2.1.1.10
   L-Homocysteine + S-Methyl-L-methionine → H+ + 2 L-Methionine  (cytosol)

22. Methionine synthase (METS), EC 2.1.1.13
   5-Methyltetrahydrofolate + L-Homocysteine → H+ + L-Methionine + 5,6,7,8-Tetrahydrofolate  (cytosol)
   Genes: k141_152_20 or k141_92_8 or (k141_152_20 and k141_92_8)

23. 5 methyltetrahydropteroyltriglutamate homocysteine S methyltransferase (MHPGLUT), EC 2.1.1.14
   L-Homocysteine + 5 Methyltetrahydropteroyltri L glutamate C25H36N8O12 → Tetrahydropteroyltri L glutamate C24H34N8O12 + L-Methionine  (cytosol)
   Genes: k141_152_20

24. O succinylhomoserine lyase  H2S (SHSL2), EC 2.5.1.-, 2.5.1.48
   Hydrogen sulfide + O-Succinyl-L-homoserine ⇌ L-Homocysteine + Succinate + H+  (cytosol)
   Genes: k141_134_3 or k141_157_108

25. O-succinylhomoserine lyase (H2S) (SHSL2r), EC 2.5.1.-, 2.5.1.48
   Hydrogen sulfide + O-Succinyl-L-homoserine ⇌ H+ + L-Homocysteine + Succinate  (cytosol)
   Genes: k141_134_3 or k141_157_108

26. O acetylhomoserine  thiol  lyase (AHSERL2), EC 2.5.1.49
   O Acetyl L homoserine + Hydrogen sulfide → Acetate + H+ + L-Homocysteine  (cytosol)
   Genes: k141_134_3 or k141_157_108

27. 4,5-dihydroxy-2,3-pentanedione cyclization (spontaneous) (DHPTDCs2)
   4,5-dihydroxy-2,3-pentanedione → (2R,4S)-2-methyl-2,4-dihydroxydihydrofuran-3-one  (cytosol)
   Genes: none (spontaneous)

28. (2R,4S)-2-methyl-2,3,3,4-tetrahydroxytetrahydrofuran synthesis (spontaneous) (MTHTHFSs)
   H2O + (2R,4S)-2-methyl-2,4-dihydroxydihydrofuran-3-one → (2R,4S)-2-methyl-2,3,3,4-tetrahydroxytetrahydrofuran  (cytosol)
   Genes: none (spontaneous)

29. Homoserine O-succinyltransferase (HSST), EC 2.3.1.46
   L-Homoserine + Succinyl-CoA → CoA + O-Succinyl-L-homoserine  (cytosol)
   Genes: k141_92_2

30. O succinylhomoserine lyase  elimination   reversible (SHSL4r), EC 2.5.1.48, 4.2.99.9
   H2O + O-Succinyl-L-homoserine → 2-Oxobutanoate + H+ + Ammonium + Succinate  (cytosol)
   Genes: k141_157_108

31. L-methionine-S-oxide reductase (METSOXR1), EC 1.8.4.13, 1.8.4.14
   L-Methionine Sulfoxide + Reduced thioredoxin → H2O + L-Methionine + Oxidized thioredoxin  (cytosol)
   Genes: k141_40_16 or (k141_152_65 and k141_39_6) or (k141_152_65 and k141_40_16) or (k141_152_65 and k141_60_220) or (k141_188_14 and k141_40_16) or (k141_188_14 and k141_60_220) or (k141_27_6 and k141_39_6) or (k141_27_6 and k141_40_16) or (k141_27_6 and k141_60_220)

32. L-methionine-R-sulfoxide reductase (METSOXR2), EC 1.8.4.14
   L-methionine-R-sulfoxide + Reduced thioredoxin → H2O + L-Methionine + Oxidized thioredoxin  (cytosol)
   Genes: k141_152_65 or k141_27_6 or k141_40_16 or k141_60_166 or (k141_152_65 and k141_40_16) or (k141_152_65 and k141_60_166) or (k141_152_65 and k141_60_220) or (k141_188_14 and k141_40_16) or (k141_188_14 and k141_60_220) or (k141_27_6 and k141_40_16) or (k141_27_6 and k141_60_166) or (k141_27_6 and k141_60_220)